Ubiquinone and other terpenoid-quinone biosynthesis in Streptococcus mutans TCI 153
Subsystem of AGORA2 Streptococcus mutans TCI 153, a genome-scale metabolic model of Streptococcus mutans TCI 153, version 2.01. It holds 18 reactions.

reaction | equation | compartment | EC | gene rule | PMID
CHRPL: Chorismate pyruvate lyase | chorismate → 4-hydroxybenzoate + Pyruvate | cytosol | 4.1.3.40 | - | -
HBZOPT: Hydroxybenzoate octaprenyltransferase | 4-hydroxybenzoate + all-trans-Octaprenyl diphosphate → 3-Octaprenyl-4-hydroxybenzoate + Diphosphate | cytosol | 2.5.1.39 | - | -
OPHBDC: Octaprenyl-hydroxybenzoate decarboxylase | 3-Octaprenyl-4-hydroxybenzoate + proton → 2-Octaprenylphenol + Carbon dioxide | cytosol | 4.1.1.- | - | -
OPHHX3: 2-Octaprenylphenol hydroxylase (anaerobic) | 2-Octaprenylphenol + 2 ATP + 3 Water + Nicotinamide adenine dinucleotide → 2-Octaprenyl-6-hydroxyphenol + 2 ADP + 3 proton + Nicotinamide adenine dinucleotide - reduced + 2 hydrogenphosphate | cytosol | - | - | -
OHPHM: 2-octaprenyl-6-hydroxyphenol methylase | 2-Octaprenyl-6-hydroxyphenol + S-Adenosyl-L-methionine → 2-Octaprenyl-6-methoxyphenol + S-Adenosyl-L-homocysteine + proton | cytosol | 2.1.1.222, 2.1.1.64 | - | -
OMPHHX3: 2-octaprenyl-6-methoxyphenol hydroxylase (anaerobic) | 2-Octaprenyl-6-methoxyphenol + 2 ATP + 3 Water + Nicotinamide adenine dinucleotide → 2-Octaprenyl-6-methoxy-1,4-benzoquinol + 2 ADP + 3 proton + Nicotinamide adenine dinucleotide - reduced + 2 hydrogenphosphate | cytosol | 1.14.13.- | - | -
OMBZLM: 2-Octaprenyl-6-methoxy-benzoquinol methylase | 2-Octaprenyl-6-methoxy-1,4-benzoquinol + S-Adenosyl-L-methionine → 2-Octaprenyl-3-methyl-6-methoxy- 1,4-benzoquinol + S-Adenosyl-L-homocysteine + proton | cytosol | 2.1.1.201 | - | -
OMMBLHX3: 2-Octaprenyl-3-methyl-6-methoxy-1,4-benzoquinol hydroxylase (anaerobic) | 2-Octaprenyl-3-methyl-6-methoxy- 1,4-benzoquinol + 2 ATP + 3 Water + Nicotinamide adenine dinucleotide → 2-Octaprenyl-3-methyl-5-hydroxy-6-methoxy-1,4-benzoquinol + 2 ADP + 3 proton + Nicotinamide adenine dinucleotide - reduced + 2 hydrogenphosphate | cytosol | 1.14.13.- | - | -
DMQMT: 3-Dimethylubiquinonol 3-methyltransferase | 2-Octaprenyl-3-methyl-5-hydroxy-6-methoxy-1,4-benzoquinol + S-Adenosyl-L-methionine → S-Adenosyl-L-homocysteine + proton + Ubiquinol-8 | cytosol | 2.1.1.64 | - | -
AMMQT7rev: S-adenosylmethione:2-demthylmenaquinone methyltransferase (menaquinone 7), reversed | S-Adenosyl-L-homocysteine + proton + Menaquinone 7 → 2-Demethylmenaquinone 7 + S-Adenosyl-L-methionine | cytosol | 2.1.1.163 | - | -
DHNAOT7: 1,4-dihydroxy-2-naphthoate polyprenyltransferase | 2-Demethylmenaquinone 7 + Carbon dioxide + Nicotinamide adenine dinucleotide - reduced + Diphosphate → 1,4-Dihydroxy-2-naphthoate + all-trans-Heptaprenyl diphosphate + Nicotinamide adenine dinucleotide | cytosol | 2.5.1.74 | - | -
DHNAOT4: 1,4-dihydroxy-2-naphthoate octaprenyltransferase | 1,4-Dihydroxy-2-naphthoate + proton + all-trans-Octaprenyl diphosphate → 2-Demethylmenaquinol 8 + Carbon dioxide + Diphosphate | cytosol | 2.5.1.74 | - | -
AMMQT8: S-adenosylmethione:2-demthylmenaquinone methyltransferase (menaquinone 8) | 2-Demethylmenaquinone 8 + S-Adenosyl-L-methionine → S-Adenosyl-L-homocysteine + proton + Menaquinone 8 | cytosol | - | - | -
2S6HCC: 2 succinyl 6 hydroxy 2 4 cyclohexadiene 1 carboxylate synthase | 2-Oxoglutarate + proton + Isochorismate ⇌ 2-Succinyl-6-hydroxy-2,4-cyclohexadiene-1-carboxylate + Carbon dioxide + Pyruvate | cytosol | 4.2.99.20, 2.2.1.9 | - | -
SUCBZS: O-succinylbenzoate-CoA synthase | 2-Succinyl-6-hydroxy-2,4-cyclohexadiene-1-carboxylate → Water + o-Succinylbenzoate | cytosol | 4.2.1.- | - | -
SUCBZL: o-succinylbenzoate-CoA ligase | ATP + Coenzyme A + o-Succinylbenzoate → AMP + Diphosphate + O-Succinylbenzoyl-CoA | cytosol | 6.2.1.26 | - | -
NPHS: naphthoate synthase | O-Succinylbenzoyl-CoA → Coenzyme A + 1,4-Dihydroxy-2-naphthoate | cytosol | 4.1.3.36 | - | -
ICHORS: isochorismate synthase | chorismate ⇌ Isochorismate | cytosol | 5.4.99.6 | - | -